One subsystem of SRR9222101.asm1 (Gibbons-Lab/2021_microbiome_course_data), a genome-scale metabolic model of an organism or community that the file does not name: 18 reactions and 6 genes.
The model file names no subsystems; reactions are grouped by the subsystem or pathway that their identifiers have in BiGG, VMH, KEGG or MetaCyc, so a group may be only a fragment of its pathway.

1. Stearoyl CoA desaturase  n C180CoA   n C181CoA, EC 1.14.19.1
   H+ + Nicotinamide adenine dinucleotide phosphate - reduced + O2 + Stearoyl-CoA (n-C18:0CoA) -> 2 H2O + Nicotinamide adenine dinucleotide phosphate + Octadecenoyl-CoA (n-C18:1CoA)  (cytosol)
   Genes: k141_5_47
   MetaNetX MNXR97240

2. 3 hydroxyacyl CoA dehydratase  3 hydroxy  4Z  decenyl CoA
   3 Hydroxy 4Z decenoyl CoA <-> 2 trans 4 cis decadienoyl CoA + H2O  (cytosol)
   Genes: k141_9_31

3. Fatty acid  CoA ligase  tetradecenoate, EC 6.2.1.3
   ATP + Coenzyme A + Tetradecenoate (n-C14:1) -> AMP + Diphosphate + Tetradecenoyl-CoA (n-C14:1CoA)  (cytosol)
   Genes: k141_33_40
   MetaNetX MNXR99148

4. 3 hydroxyacyl CoA dehydrogenase  3 oxo  4Z  decenyl CoA
   3 Hydroxy 4Z decenoyl CoA + Nicotinamide adenine dinucleotide -> 3 oxo 4Z decenoyl CoA + H+ + Nicotinamide adenine dinucleotide - reduced  (cytosol)

5. Fatty acid oxidation (tetradecanoate)
   ATP + 7 Coenzyme A + 6 Flavin adenine dinucleotide oxidized + 6 H2O + 6 Nicotinamide adenine dinucleotide + Tetradecanoate (n-C14:0) -> 7 Acetyl-CoA + AMP + 6 Flavin adenine dinucleotide reduced + 6 H+ + 6 Nicotinamide adenine dinucleotide - reduced + Diphosphate  (cytosol)
   Genes: k141_9_32
   MetaNetX MNXR99245

6. Fatty acid synthase  n C80   lumped reaction, EC 2.3.1.85
   Acetyl-CoA + 8 H+ + 3 Malonyl CoA + 6 Nicotinamide adenine dinucleotide phosphate - reduced -> 3 CO2 + 4 Coenzyme A + 2 H2O + 6 Nicotinamide adenine dinucleotide phosphate + Octanoate (n-C8:0)  (cytosol)
   Genes: k141_13_7
   MetaNetX MNXR99416

7. Fatty acid synthase  n C100, EC 2.3.1.85
   3 H+ + Malonyl CoA + 2 Nicotinamide adenine dinucleotide phosphate - reduced + Octanoate (n-C8:0) -> CO2 + Coenzyme A + Decanoate (n-C10:0) + H2O + 2 Nicotinamide adenine dinucleotide phosphate  (cytosol)
   Genes: k141_13_7
   MetaNetX MNXR99382

8. Fatty acid synthase  n C120, EC 2.3.1.85
   Decanoate (n-C10:0) + 3 H+ + Malonyl CoA + 2 Nicotinamide adenine dinucleotide phosphate - reduced -> CO2 + Coenzyme A + Dodecanoate (n-C12:0) + H2O + 2 Nicotinamide adenine dinucleotide phosphate  (cytosol)
   Genes: k141_13_7
   MetaNetX MNXR99386

9. Fatty acid synthase  n C140, EC 2.3.1.85
   Dodecanoate (n-C12:0) + 3 H+ + Malonyl CoA + 2 Nicotinamide adenine dinucleotide phosphate - reduced -> CO2 + Coenzyme A + H2O + 2 Nicotinamide adenine dinucleotide phosphate + Tetradecanoate (n-C14:0)  (cytosol)
   Genes: k141_13_11 or k141_13_7
   MetaNetX MNXR99390

10. Fatty acid synthase  n C160, EC 2.3.1.85
   3 H+ + Malonyl CoA + 2 Nicotinamide adenine dinucleotide phosphate - reduced + Tetradecanoate (n-C14:0) -> CO2 + Coenzyme A + H2O + Hexadecanoate (n-C16:0) + 2 Nicotinamide adenine dinucleotide phosphate  (cytosol)
   Genes: k141_13_7
   MetaNetX MNXR99396

11. Fatty acid oxidation (n-C16:0)
   ATP + 8 Coenzyme A + 7 Flavin adenine dinucleotide oxidized + 7 H2O + Hexadecanoate (n-C16:0) + 7 Nicotinamide adenine dinucleotide -> 8 Acetyl-CoA + AMP + 7 Flavin adenine dinucleotide reduced + 7 H+ + 7 Nicotinamide adenine dinucleotide - reduced + Diphosphate  (cytosol)
   Genes: k141_9_32
   MetaNetX MNXR99257

12. Fatty acid synthase  n C180, EC 2.3.1.85
   3 H+ + Hexadecanoate (n-C16:0) + Malonyl CoA + 2 Nicotinamide adenine dinucleotide phosphate - reduced -> CO2 + Coenzyme A + H2O + 2 Nicotinamide adenine dinucleotide phosphate + Octadecanoate (n-C18:0)  (cytosol)
   Genes: k141_13_7
   MetaNetX MNXR99402

13. Fatty acid oxidation (octadecanoate)
   ATP + 9 Coenzyme A + 8 Flavin adenine dinucleotide oxidized + 8 H2O + 8 Nicotinamide adenine dinucleotide + Octadecanoate (n-C18:0) -> 9 Acetyl-CoA + AMP + 8 Flavin adenine dinucleotide reduced + 8 H+ + 8 Nicotinamide adenine dinucleotide - reduced + Diphosphate  (cytosol)
   Genes: k141_9_32
   MetaNetX MNXR99259

14. Fatty acid synthase  n C181
   4 H+ + Hexadecanoate (n-C16:0) + Malonyl CoA + 3 Nicotinamide adenine dinucleotide phosphate - reduced + O2 -> CO2 + Coenzyme A + 3 H2O + 3 Nicotinamide adenine dinucleotide phosphate + Octadecenoate (n-C18:1)  (cytosol)
   Genes: k141_13_7
   MetaNetX MNXR99406

15. FAO10
   ATP + 9 Coenzyme A + 7 Flavin adenine dinucleotide oxidized + 8 H2O + 8 Nicotinamide adenine dinucleotide + Octadecenoate (n-C18:1) -> 9 Acetyl-CoA + AMP + 7 Flavin adenine dinucleotide reduced + 8 H+ + 8 Nicotinamide adenine dinucleotide - reduced + Diphosphate  (cytosol)
   Genes: k141_9_32
   MetaNetX MNXR99246

16. Fatty acid synthase  n C161
   4 H+ + Malonyl CoA + 3 Nicotinamide adenine dinucleotide phosphate - reduced + O2 + Tetradecanoate (n-C14:0) -> CO2 + Coenzyme A + 3 H2O + Hexadecenoate (n-C16:1) + 3 Nicotinamide adenine dinucleotide phosphate  (cytosol)
   Genes: k141_13_7
   MetaNetX MNXR99400

17. FAO11
   ATP + 8 Coenzyme A + 6 Flavin adenine dinucleotide oxidized + 7 H2O + Hexadecenoate (n-C16:1) + 7 Nicotinamide adenine dinucleotide -> 8 Acetyl-CoA + AMP + 6 Flavin adenine dinucleotide reduced + 7 H+ + 7 Nicotinamide adenine dinucleotide - reduced + Diphosphate  (cytosol)
   Genes: k141_9_32
   MetaNetX MNXR99247

18. Long-Chain-Fatty-Acid Coenzyme A Ligase
   ATP + Coenzyme A + Dodecanoate (n-C12:0) -> AMP + Dodecanoyl-CoA (n-C12:0CoA) + Diphosphate  (cytosol)
   Genes: k141_33_40

Genes: k141_5_47, k141_9_31, k141_33_40, k141_9_32, k141_13_7, k141_13_11

Subsystem: Fatty Acid Metabolism